A KEGG organism pathway
Organism: Cohnella cholangitidis (Prokaryotes > Bacteria > Bacilli > Cohnella)
Derived from the reference map by orthology, which does not show that the pathway is active here.
Only part of this genome's gene assignments is listed here. (part 4 of 5)

## Further reactions
- 3-Aminopropanal <=> beta-Alanine. 3-Aminopropanal + NAD+ + H2O <=> beta-Alanine + NADH + H+ (R00904, EC 1.2.1.3). Catalysed by aldehyde dehydrogenase (NAD+): FPL14_08005.
- 1D-myo-Inositol 3-phosphate <=> myo-Inositol. 1D-myo-Inositol 3-phosphate + H2O <=> myo-Inositol + Orthophosphate (R01187, EC 3.1.3.25). Catalysed by myo-inositol-1(or 4)-monophosphatase: FPL14_09315.
- N4-Acetylaminobutanal <=> 4-Acetamidobutanoate. N4-Acetylaminobutanal + NAD+ + H2O <=> 4-Acetamidobutanoate + NADH + H+ (R05050, EC 1.2.1.3). Catalysed by aldehyde dehydrogenase (NAD+): FPL14_08005.
- D-Ribulose 5-phosphate + Formaldehyde <=> D-arabino-Hex-3-ulose 6-phosphate (R05338, EC 4.1.2.43). Catalysed by 3-hexulose-6-phosphate synthase: hxlA (FPL14_29080).
- (S)-1-Pyrroline-5-carboxylate <=> L-Proline. L-Proline + NADP+ <=> (S)-1-Pyrroline-5-carboxylate + NADPH + H+ (R01251, EC 1.5.1.2). Catalysed by pyrroline-5-carboxylate reductase: proC (FPL14_27120).
- Sulfate <=> Adenylyl sulfate. ATP + Sulfate <=> Diphosphate + Adenylyl sulfate (R00529, EC 2.7.7.4). Catalysed by sulfate adenylyltransferase: sat (FPL14_10380).
- Adenylyl sulfate <=> 3'-Phosphoadenylyl sulfate. ATP + Adenylyl sulfate <=> ADP + 3'-Phosphoadenylyl sulfate (R00509, EC 2.7.1.25). Catalysed by adenylylsulfate kinase: cysC (FPL14_06925).
- Dihydrolipoylprotein <=> Lipoylprotein. Dihydrolipoylprotein + NAD+ <=> Lipoylprotein + NADH + H+ (R03815, EC 1.8.1.4). Catalysed by dihydrolipoyl dehydrogenase: lpdA.
- 2,5-Dioxopentanoate <=> 2-Oxoglutarate. 2,5-Dioxopentanoate + NADP+ + H2O <=> 2-Oxoglutarate + NADPH + H+ (R00264, EC 1.2.1.3). Catalysed by aldehyde dehydrogenase (NAD+): FPL14_08005.
- (S)-1-Pyrroline-5-carboxylate <=> L-Proline. L-Proline + NAD+ <=> (S)-1-Pyrroline-5-carboxylate + NADH + H+ (R01248, EC 1.5.1.2). Catalysed by pyrroline-5-carboxylate reductase: proC.
- 4-Amino-5-hydroxymethyl-2-methylpyrimidine diphosphate + 4-Methyl-5-(2-phosphooxyethyl)thiazole <=> Thiamin monophosphate. 4-Amino-5-hydroxymethyl-2-methylpyrimidine diphosphate + 4-Methyl-5-(2-phosphooxyethyl)thiazole <=> Diphosphate + Thiamin monophosphate (R03223, EC 2.5.1.3). Catalysed by thiamine-phosphate pyrophosphorylase: thiE.
- 1,6-Anhydro-N-acetyl-beta-muramate <=> N-Acetylmuramic acid 6-phosphate. ATP + 1,6-Anhydro-N-acetyl-beta-muramate + H2O <=> ADP + N-Acetylmuramic acid 6-phosphate (R12755, EC 2.7.1.170). Catalysed by anhydro-N-acetylmuramic acid kinase: FPL14_22535.
- 3-Phosphonooxypyruvate <=> O-Phospho-L-serine. O-Phospho-L-serine + 2-Oxoglutarate <=> 3-Phosphonooxypyruvate + L-Glutamate (R04173, EC 2.6.1.52). Catalysed by phosphoserine aminotransferase: serC.
- alpha-D-Glucose 6-phosphate <=> D-Glucose 1-phosphate. D-Glucose 1-phosphate <=> alpha-D-Glucose 6-phosphate (R00959, EC 5.4.2.2). Catalysed by phosphoglucomutase: FPL14_11450.
- L-Arogenate <=> L-Phenylalanine. L-Arogenate <=> L-Phenylalanine + H2O + CO2 (R00691, EC 4.2.1.51). Catalysed by prephenate dehydratase: pheA.
- D-Glucose 1-phosphate <=> D-Glucose 6-phosphate (R08639, EC 5.4.2.2). Catalysed by phosphoglucomutase: FPL14_11450.
- Hexadecanoic acid <=> Palmitoyl-CoA. ATP + Hexadecanoic acid + CoA <=> AMP + Palmitoyl-CoA + Diphosphate (R01280, EC 6.2.1.3). Catalysed by long-chain-fatty-acid---CoA ligase: FPL14_18745, FPL14_24340.
- Ubiquinone + NADH + H+ => Ubiquinol + NAD+. Ubiquinone + NADH + H+ + 4 H+ <=> Ubiquinol + NAD+ + 4 H+ (R11945, EC 7.1.1.2). Catalysed by NADH-quinone oxidoreductase subunit H: nuoH (FPL14_11555); NADH-quinone oxidoreductase subunit I: nuoI (FPL14_11550); NADH-quinone oxidoreductase subunit K: nuoK (FPL14_11540); NADH-quinone oxidoreductase subunit L: nuoL (FPL14_11535); NADH-quinone oxidoreductase subunit N: FPL14_11525.
- D-Ribose 5-phosphate + D-Glyceraldehyde 3-phosphate + L-Glutamine <=> Pyridoxal phosphate. D-Ribose 5-phosphate + D-Glyceraldehyde 3-phosphate + L-Glutamine <=> Pyridoxal phosphate + L-Glutamate + 3 H2O + Orthophosphate (R10089, EC 4.3.3.6). Catalysed by pyridoxal 5'-phosphate synthase pdxS subunit: pdxS (FPL14_14590); pyridoxal 5'-phosphate synthase pdxT subunit: pdxT (FPL14_14595).
- 2-Oxoadipate <=> Glutaryl-CoA. 2-Oxoadipate + CoA + NAD+ <=> Glutaryl-CoA + CO2 + NADH + H+ (R01933, EC 1.2.1.-). Catalysed by dihydrolipoyl dehydrogenase: lpdA; 2-oxoglutarate dehydrogenase E2 component (dihydrolipoamide succinyltransferase): odhB.
- 3,4-Dihydroxybenzoate <=> (3,4-Dihydroxybenzoyl)adenylate. ATP + 3,4-Dihydroxybenzoate <=> Diphosphate + (3,4-Dihydroxybenzoyl)adenylate (R12576, EC 6.2.1.62). Catalysed by 3,4-dihydroxybenzoate---[aryl-carrier protein] ligase: FPL14_24320.
- (3,4-Dihydroxybenzoyl)adenylate <=> 3,4-Dihydroxybenzoyl-[aryl-carrier protein]. (3,4-Dihydroxybenzoyl)adenylate + Aryl-carrier protein <=> AMP + 3,4-Dihydroxybenzoyl-[aryl-carrier protein] (R12577, EC 6.2.1.62). Catalysed by 3,4-dihydroxybenzoate---[aryl-carrier protein] ligase: FPL14_24320.
- Malonyl-[acyl-carrier protein] + Hexadecanoyl-[acp] <=> 3-Oxostearoyl-[acp]. Hexadecanoyl-[acp] + Malonyl-[acyl-carrier protein] <=> 3-Oxostearoyl-[acp] + Acyl-carrier protein + CO2 (R07762, EC 2.3.1.179). Catalysed by 3-oxoacyl-[acyl-carrier-protein] synthase II: fabF.
- (3R)-3-Hydroxyoctadecanoyl-[acyl-carrier protein] <=> (2E)-Octadecenoyl-[acp]. (3R)-3-Hydroxyoctadecanoyl-[acyl-carrier protein] <=> (2E)-Octadecenoyl-[acp] + H2O (R07764, EC 2.3.1.-, 4.2.1.-). Catalysed by 3-hydroxyacyl-[acyl-carrier-protein] dehydratase: fabZ.
- (2E)-Octadecenoyl-[acp] <=> Octadecanoyl-[acyl-carrier protein]. (2E)-Octadecenoyl-[acp] + NADH + H+ <=> Octadecanoyl-[acyl-carrier protein] + NAD+ (R07765, EC 1.3.1.9). Catalysed by enoyl-[acyl-carrier protein] reductase I: fabI.
- CoA <=> Acyl-carrier protein. CoA + Apo-[acyl-carrier protein] <=> Adenosine 3',5'-bisphosphate + Acyl-carrier protein (R01625, EC 2.7.8.7, 2.7.8.-). Catalysed by holo-[acyl-carrier protein] synthase: acpS (FPL14_09605); 4'-phosphopantetheinyl transferase: FPL14_25625.
- Acetoacetyl-CoA <=> Acetoacetate. Succinyl-CoA + Acetoacetate <=> Succinate + Acetoacetyl-CoA (R00410, EC 2.8.3.5). Catalysed by 3-oxoacid CoA-transferase subunit A: FPL14_00610; 3-oxoacid CoA-transferase subunit B: FPL14_00605.
- Acetoacetyl-CoA <=> (S)-3-Hydroxybutanoyl-CoA. (S)-3-Hydroxybutanoyl-CoA + NADP+ <=> Acetoacetyl-CoA + NADPH + H+ (R01976, EC 1.1.1.157). Catalysed by 3-hydroxybutyryl-CoA dehydrogenase: FPL14_27090.
- Crotonoyl-CoA <=> Butanoyl-CoA. Butanoyl-CoA + NAD+ <=> Crotonoyl-CoA + NADH + H+ (R01171, EC 1.3.1.44). Catalysed by enoyl-[acyl-carrier protein] reductase / trans-2-enoyl-CoA reductase (NAD+): FPL14_15630.
- Propanoyl-CoA <=> Propanoyl phosphate. Propanoyl-CoA + Orthophosphate <=> Propanoyl phosphate + CoA (R00921, EC 2.3.1.8). Catalysed by putative phosphotransacetylase: FPL14_01910.
- Propanoyl-CoA <=> Enzyme N6-(S-propyldihydrolipoyl)lysine. Propanoyl-CoA + Enzyme N6-(dihydrolipoyl)lysine <=> CoA + Enzyme N6-(S-propyldihydrolipoyl)lysine (R10998, EC 2.3.1.168). Catalysed by 2-oxoisovalerate dehydrogenase E2 component (dihydrolipoyl transacylase): FPL14_26340.
- Fumarate <=> L-Aspartate. L-Aspartate <=> Fumarate + Ammonia (R00490, EC 4.3.1.1). Catalysed by aspartate ammonia-lyase: aspA (FPL14_06420).
- L-Glutamate <=> L-Glutamine. L-Glutamine + H2O <=> L-Glutamate + Ammonia (R00256, EC 3.5.1.2, 6.3.5.5). Catalysed by carbamoyl-phosphate synthase small subunit: carA; phosphoribosylformylglycinamidine synthase subunit PurQ / glutaminase: purQ.
- L-Glutamate <=> D-Glutamate (R00260, EC 5.1.1.3). Catalysed by glutamate racemase: murI (FPL14_15595).
- 2-Oxoglutarate <=> L-Glutamate. 2 L-Glutamate + NADP+ <=> L-Glutamine + 2-Oxoglutarate + NADPH + H+ (R00114, EC 1.4.1.13). Catalysed by glutamate synthase (NADPH) large chain: gltB.
- Acetate <=> Acetyl adenylate. ATP + Acetate <=> Diphosphate + Acetyl adenylate (R00316, EC 6.2.1.1). Catalysed by acetyl-CoA synthetase: acsA.
- Acetyl adenylate <=> Acetyl-CoA. Acetyl adenylate + CoA <=> AMP + Acetyl-CoA (R00236, EC 6.2.1.1). Catalysed by acetyl-CoA synthetase: acsA.
- Acetaldehyde <=> Acetate. Acetaldehyde + NAD+ + H2O <=> Acetate + NADH + H+ (R00710, EC 1.2.1.3). Catalysed by aldehyde dehydrogenase (NAD+): FPL14_08005.
- alpha-D-Ribose 1-methylphosphonate 5-triphosphate <=> alpha-D-Ribose 1-methylphosphonate 5-phosphate. alpha-D-Ribose 1-methylphosphonate 5-triphosphate + H2O <=> alpha-D-Ribose 1-methylphosphonate 5-phosphate + Diphosphate (R10186, EC 3.6.1.63). Catalysed by alpha-D-ribose 1-methylphosphonate 5-triphosphate diphosphatase: FPL14_07115.
- alpha-D-Ribose 1,2-cyclic phosphate 5-phosphate <=> D-Ribose 1,5-bisphosphate. alpha-D-Ribose 1,2-cyclic phosphate 5-phosphate + H2O <=> D-Ribose 1,5-bisphosphate (R10205, EC 3.1.4.55). Catalysed by phosphoribosyl 1,2-cyclic phosphate phosphodiesterase: FPL14_06785, FPL14_28100.
- Pyruvate <=> Acetyl phosphate. Pyruvate + Orthophosphate + Oxygen <=> Acetyl phosphate + Hydrogen peroxide + CO2 (R00207, EC 1.2.3.3). Catalysed by pyruvate oxidase: FPL14_29265.
- Pyruvate <=> (S)-Lactate. (S)-Lactate + NAD+ <=> Pyruvate + NADH + H+ (R00703, EC 1.1.1.27). Catalysed by L-lactate dehydrogenase: FPL14_25355.
- Pyruvate <=> L-Cysteine. L-Cysteine + H2O <=> Hydrogen sulfide + Pyruvate + Ammonia (R00782, EC 4.4.1.13). Catalysed by cysteine-S-conjugate beta-lyase: FPL14_21665.
- L-Cystine <=> Thiocysteine. L-Cystine + H2O <=> Pyruvate + Ammonia + Thiocysteine (R02408, EC 4.4.1.13). Catalysed by cysteine-S-conjugate beta-lyase: FPL14_21665.
- Phosphoenolpyruvate <=> Pyruvate. Nucleoside triphosphate + Pyruvate <=> NDP + Phosphoenolpyruvate (R02320, EC 2.7.1.40). Catalysed by pyruvate kinase: pyk.
- Oxaloacetate <=> L-Aspartate. L-Aspartate + H2O + Oxygen <=> Oxaloacetate + Ammonia + Hydrogen peroxide (R00357, EC 1.4.3.16). Catalysed by L-aspartate oxidase: nadB.
- L-Threonine O-3-phosphate <=> D-1-Aminopropan-2-ol O-phosphate. L-Threonine O-3-phosphate <=> D-1-Aminopropan-2-ol O-phosphate + CO2 (R06530, EC 4.1.1.81). Catalysed by threonine-phosphate decarboxylase: FPL14_25260.
- 2-Oxoglutarate <=> Succinyl-CoA. 2-Oxoglutarate + CoA + NAD+ <=> Succinyl-CoA + CO2 + NADH + H+ (R08549, EC 1.2.1.105). Catalysed by dihydrolipoyl dehydrogenase: lpdA; 2-oxoglutarate dehydrogenase E2 component (dihydrolipoamide succinyltransferase): odhB.
- D-Glutamate <=> D-Glutamine. D-Glutamine + H2O <=> D-Glutamate + Ammonia (R01579, EC 3.5.1.2). Catalysed by phosphoribosylformylglycinamidine synthase subunit PurQ / glutaminase: purQ.
- 2-Hydroxy-6-oxoocta-2,4,7-trienoate <=> 3-Vinylcatechol. 3-Vinylcatechol + Oxygen <=> 2-Hydroxy-6-oxoocta-2,4,7-trienoate (R05404, EC 1.13.11.2). Catalysed by catechol 2,3-dioxygenase: FPL14_19410.
- (S)-Methylmalonate semialdehyde <=> Methylmalonate. (S)-Methylmalonate semialdehyde + NAD+ + H2O <=> Methylmalonate + NADH + H+ (R03869, EC 1.2.1.3). Catalysed by aldehyde dehydrogenase (NAD+): FPL14_08005.
- 2-Methylpropanoyl-CoA <=> [Dihydrolipoyllysine-residue (2-methylpropanoyl)transferase] S-(2-methylpropanoyl)dihydrolipoyllysine. 2-Methylpropanoyl-CoA + Enzyme N6-(dihydrolipoyl)lysine <=> CoA + [Dihydrolipoyllysine-residue (2-methylpropanoyl)transferase] S-(2-methylpropanoyl)dihydrolipoyllysine (R02662, EC 2.3.1.168). Catalysed by 2-oxoisovalerate dehydrogenase E2 component (dihydrolipoyl transacylase): FPL14_26340.
- Mandelonitrile <=> Prunasin. Prunasin + H2O <=> Mandelonitrile + D-Glucose (R02558, EC 3.2.1.21). Catalysed by beta-glucosidase: FPL14_05180, FPL14_15665, FPL14_16750, FPL14_24455, FPL14_24470, FPL14_24815, FPL14_25930, FPL14_27525, FPL14_28740; beta-glucosidase: FPL14_21105.
- Prunasin <=> Amygdalin. Prunasin + D-Glucose <=> Amygdalin + H2O (R02985, EC 3.2.1.21). Catalysed by beta-glucosidase: FPL14_05180, FPL14_15665, FPL14_16750, FPL14_24455, FPL14_24470, FPL14_24815, FPL14_25930, FPL14_27525, FPL14_28740; beta-glucosidase: FPL14_21105.
- Quercetin <=> Isoquercitrin. Isoquercitrin + H2O <=> Quercetin + beta-D-Glucose (R13065, EC 3.2.1.21). Catalysed by beta-glucosidase: FPL14_05180, FPL14_15665, FPL14_16750, FPL14_24455, FPL14_24470, FPL14_24815, FPL14_25930, FPL14_27525, FPL14_28740; beta-glucosidase: FPL14_21105.
- Itaconate <=> Itaconyl-CoA. ATP + Itaconate + CoA <=> ADP + Orthophosphate + Itaconyl-CoA (R02404, EC 6.2.1.5). Catalysed by succinyl-CoA synthetase alpha subunit: sucD.
- Glycerone phosphate <=> Methylglyoxal. Glycerone phosphate <=> Methylglyoxal + Orthophosphate (R01016, EC 4.2.3.3). Catalysed by methylglyoxal synthase: FPL14_26995.
- D-Fructose 6-phosphate <=> D-Fructose 1,6-bisphosphate. Diphosphate + D-Fructose 6-phosphate <=> Orthophosphate + D-Fructose 1,6-bisphosphate (R00764, EC 2.7.1.90). Catalysed by ATP-dependent phosphofructokinase / diphosphate-dependent phosphofructokinase: FPL14_16635.
- D-Ribulose 5-phosphate <=> D-Ribulose. ATP + D-Ribulose <=> ADP + D-Ribulose 5-phosphate (R01526, EC 2.7.1.16). Catalysed by L-ribulokinase: FPL14_19665.
- GDP <=> GTP. GTP + Pyruvate <=> GDP + Phosphoenolpyruvate (R00430, EC 2.7.1.40). Catalysed by pyruvate kinase: pyk.
- Guanine <=> GMP. GMP + Diphosphate <=> Guanine + 5-Phospho-alpha-D-ribose 1-diphosphate (R01229, EC 2.4.2.8). Catalysed by hypoxanthine phosphoribosyltransferase: hpt (FPL14_14460).
- Xanthine <=> Xanthosine 5'-phosphate. Xanthosine 5'-phosphate + Diphosphate <=> Xanthine + 5-Phospho-alpha-D-ribose 1-diphosphate (R02142, EC 2.4.2.8). Catalysed by hypoxanthine phosphoribosyltransferase: hpt.
- Xanthosine 5'-phosphate <=> Xanthosine. Xanthosine 5'-phosphate + H2O <=> Xanthosine + Orthophosphate (R02719, EC 3.1.3.5). Catalysed by 5'-nucleotidase / UDP-sugar diphosphatase: FPL14_06965.
- Xanthosine <=> Xanthine. Xanthosine + Orthophosphate <=> Xanthine + alpha-D-Ribose 1-phosphate (R02297, EC 2.4.2.1). Catalysed by purine-nucleoside phosphorylase: FPL14_26440.
- dGTP <=> dGMP. dGTP + H2O <=> dGMP + Diphosphate (R01855, EC 3.6.1.-). Catalysed by XTP/dITP diphosphohydrolase: rdgB (FPL14_23320).
- dGTP <=> Deoxyguanosine. dGTP + H2O <=> Deoxyguanosine + Triphosphate (R01856, EC 3.1.5.1). Catalysed by dGTPase: dgt (FPL14_28410).
- Deoxyguanosine <=> dGMP. dGMP + H2O <=> Deoxyguanosine + Orthophosphate (R01968, EC 3.1.3.5). Catalysed by 5'-nucleotidase / UDP-sugar diphosphatase: FPL14_06965.
- Deoxyguanosine <=> Guanine. Deoxyguanosine + Orthophosphate <=> Guanine + 2-Deoxy-D-ribose 1-phosphate (R01969, EC 2.4.2.1). Catalysed by purine-nucleoside phosphorylase: FPL14_26440.
- Dihydrofolate <=> Folate. Dihydrofolate + NAD+ <=> Folate + NADH + H+ (R02235, EC 1.5.1.3). Catalysed by dihydrofolate reductase: FPL14_28160.
- Folate <=> Tetrahydrofolate. Tetrahydrofolate + 2 NAD+ <=> Folate + 2 NADH + 2 H+ (R00937, EC 1.5.1.3). Catalysed by dihydrofolate reductase: FPL14_28160.
- Tetrahydrofolate <=> 10-Formyltetrahydrofolate. 10-Formyltetrahydrofolate + H2O <=> Formate + Tetrahydrofolate (R00944, EC 3.5.1.10). Catalysed by formyltetrahydrofolate deformylase: purU (FPL14_20975).
- Folate <=> Tetrahydrofolate. Tetrahydrofolate + 2 NADP+ <=> Folate + 2 NADPH + 2 H+ (R00940, EC 1.5.1.3). Catalysed by dihydrofolate reductase: FPL14_28160.
- Dihydrofolate <=> Folate. Dihydrofolate + NADP+ <=> Folate + NADPH + H+ (R02236, EC 1.5.1.3). Catalysed by dihydrofolate reductase: FPL14_28160.
- Adenosine <=> Adenine. Adenosine + Orthophosphate <=> Adenine + alpha-D-Ribose 1-phosphate (R01561, EC 2.4.2.1). Catalysed by purine-nucleoside phosphorylase: FPL14_26440; purine-nucleoside/S-methyl-5'-thioadenosine phosphorylase / adenosine deaminase: pgeF.
- AMP <=> Adenine. AMP + Diphosphate <=> Adenine + 5-Phospho-alpha-D-ribose 1-diphosphate (R00190, EC 2.4.2.7). Catalysed by adenine phosphoribosyltransferase: FPL14_23715.
- dATP <=> dADP. dATP + Pyruvate <=> dADP + Phosphoenolpyruvate (R01138, EC 2.7.1.40). Catalysed by pyruvate kinase: pyk.
- dAMP <=> Deoxyadenosine. dAMP + H2O <=> Deoxyadenosine + Orthophosphate (R02088, EC 3.1.3.5). Catalysed by 5'-nucleotidase / UDP-sugar diphosphatase: FPL14_06965.
- Deoxyadenosine <=> Deoxyinosine. Deoxyadenosine + H2O <=> Deoxyinosine + Ammonia (R02556, EC 3.5.4.4). Catalysed by adenosine deaminase: add.
- Deoxyadenosine <=> Adenine. Deoxyadenosine + Orthophosphate <=> Adenine + 2-Deoxy-D-ribose 1-phosphate (R02557, EC 2.4.2.1). Catalysed by purine-nucleoside phosphorylase: FPL14_26440.
- Methanesulfonic acid <=> Sulfite. Methanesulfonic acid + Reduced FMN + Oxygen <=> FMN + Sulfite + H2O + Formaldehyde (R10206, EC 1.14.14.34, 1.14.14.5). Catalysed by FMN reductase: ssuE (FPL14_22030); alkanesulfonate monooxygenase: ssuD (FPL14_12070), ssuD (FPL14_21610), ssuD (FPL14_22955).
- Cob(I)yrinate a,c diamide <=> Adenosyl cobyrinate a,c diamide. Cob(I)yrinate a,c diamide + ATP <=> Adenosyl cobyrinate a,c diamide + Triphosphate (R05220, EC 2.5.1.17). Catalysed by cob(I)alamin adenosyltransferase: cobO.
- 1-(5'-Phosphoribosyl)-5-amino-4-imidazolecarboxamide <=> 5-Amino-4-imidazolecarboxyamide. 1-(5'-Phosphoribosyl)-5-amino-4-imidazolecarboxamide + Diphosphate <=> 5-Amino-4-imidazolecarboxyamide + 5-Phospho-alpha-D-ribose 1-diphosphate (R04378, EC 2.4.2.7). Catalysed by adenine phosphoribosyltransferase: FPL14_23715.
- Hypoxanthine <=> Deoxyinosine. Deoxyinosine + Orthophosphate <=> Hypoxanthine + 2-Deoxy-D-ribose 1-phosphate (R02748, EC 2.4.2.1). Catalysed by purine-nucleoside phosphorylase: FPL14_26440.
- IMP <=> Hypoxanthine. IMP + Diphosphate <=> Hypoxanthine + 5-Phospho-alpha-D-ribose 1-diphosphate (R01132, EC 2.4.2.8). Catalysed by hypoxanthine phosphoribosyltransferase: hpt.
- Dimethylallyl diphosphate <=> tRNA containing 6-isopentenyladenosine. Dimethylallyl diphosphate + tRNA adenine <=> Diphosphate + tRNA containing 6-isopentenyladenosine (R01122, EC 2.5.1.75). Catalysed by tRNA dimethylallyltransferase: miaA (FPL14_27905).
- 3-Methyl-2-oxobutanoic acid <=> [Dihydrolipoyllysine-residue (2-methylpropanoyl)transferase] S-(2-methylpropanoyl)dihydrolipoyllysine. 3-Methyl-2-oxobutanoic acid + Enzyme N6-(lipoyl)lysine <=> [Dihydrolipoyllysine-residue (2-methylpropanoyl)transferase] S-(2-methylpropanoyl)dihydrolipoyllysine + CO2 (R01701, EC 1.2.4.4). Catalysed by 2-oxoisovalerate dehydrogenase E1 component subunit alpha: FPL14_26330; 2-oxoisovalerate dehydrogenase E1 component subunit beta: FPL14_26335.
- 2-Oxobutanoate <=> Propanoyl-CoA. 2 Oxidized ferredoxin + 2-Oxobutanoate + CoA <=> 2 Reduced ferredoxin + Propanoyl-CoA + CO2 + 2 H+ (R01199, EC 1.2.7.1). Catalysed by pyruvate ferredoxin oxidoreductase alpha subunit: FPL14_28210; pyruvate ferredoxin oxidoreductase gamma subunit: FPL14_28205.
- 2-Oxobutanoate <=> 2-(alpha-Hydroxypropyl)thiamine diphosphate. 2-Oxobutanoate + Thiamin diphosphate <=> 2-(alpha-Hydroxypropyl)thiamine diphosphate + CO2 (R10996, EC 1.2.4.4). Catalysed by 2-oxoisovalerate dehydrogenase E1 component subunit alpha: FPL14_26330; 2-oxoisovalerate dehydrogenase E1 component subunit beta: FPL14_26335.
- 2-(alpha-Hydroxypropyl)thiamine diphosphate <=> Enzyme N6-(S-propyldihydrolipoyl)lysine. 2-(alpha-Hydroxypropyl)thiamine diphosphate + Enzyme N6-(lipoyl)lysine <=> Enzyme N6-(S-propyldihydrolipoyl)lysine + Thiamin diphosphate (R10997, EC 1.2.4.4). Catalysed by 2-oxoisovalerate dehydrogenase E1 component subunit alpha: FPL14_26330; 2-oxoisovalerate dehydrogenase E1 component subunit beta: FPL14_26335.
- (S)-3-Methyl-2-oxopentanoic acid <=> [Dihydrolipoyllysine-residue (2-methylpropanoyl)transferase] S-(2-methylbutanoyl)dihydrolipoyllysine. (S)-3-Methyl-2-oxopentanoic acid + Enzyme N6-(lipoyl)lysine <=> [Dihydrolipoyllysine-residue (2-methylpropanoyl)transferase] S-(2-methylbutanoyl)dihydrolipoyllysine + CO2 (R04225, EC 1.2.4.4). Catalysed by 2-oxoisovalerate dehydrogenase E1 component subunit alpha: FPL14_26330; 2-oxoisovalerate dehydrogenase E1 component subunit beta: FPL14_26335.
- (S)-2-Methylbutanoyl-CoA <=> [Dihydrolipoyllysine-residue (2-methylpropanoyl)transferase] S-(2-methylbutanoyl)dihydrolipoyllysine. (S)-2-Methylbutanoyl-CoA + Enzyme N6-(dihydrolipoyl)lysine <=> CoA + [Dihydrolipoyllysine-residue (2-methylpropanoyl)transferase] S-(2-methylbutanoyl)dihydrolipoyllysine (R03174, EC 2.3.1.168). Catalysed by 2-oxoisovalerate dehydrogenase E2 component (dihydrolipoyl transacylase): FPL14_26340.
- alpha-D-Glucose <=> D-Fructose (R00878, EC 5.3.1.5). Catalysed by xylose isomerase: xylA (FPL14_09685).
- D-Fructose <=> D-Fructose 6-phosphate. ATP + D-Fructose <=> ADP + D-Fructose 6-phosphate (R00760, EC 2.7.1.4). Catalysed by fructokinase: FPL14_09860, FPL14_16165, FPL14_17220.
- D-Fructose 1-phosphate <=> Glycerone phosphate. D-Fructose 1-phosphate <=> Glycerone phosphate + D-Glyceraldehyde (R02568, EC 4.1.2.13). Catalysed by fructose-bisphosphate aldolase, class II: fba.
- alpha-D-Glucose <=> beta-D-Glucose (R01602, EC 5.1.3.3). Catalysed by aldose 1-epimerase: FPL14_05020, FPL14_08925, FPL14_20645.
- beta-D-Glucose <=> beta-D-Glucose 6-phosphate. ATP + beta-D-Glucose <=> ADP + beta-D-Glucose 6-phosphate (R01600, EC 2.7.1.2). Catalysed by glucokinase: FPL14_01865, FPL14_04625, FPL14_08345, FPL14_16475.
- alpha-D-Glucose <=> Dextrin. Dextrin + H2O <=> D-Glucose + Dextrin (R01791, EC 3.2.1.10). Catalysed by oligo-1,6-glucosidase: FPL14_21830.
- alpha-D-Glucose 6-phosphate <=> alpha-D-Glucose. Protein N(pi)-phospho-L-histidine + D-Glucose <=> Protein histidine + alpha-D-Glucose 6-phosphate (R02738, EC 2.7.1.199). Catalysed by glucose PTS system EIICBA or EIICB component: FPL14_03170.
- CTP <=> CMP. CTP + H2O <=> CMP + Diphosphate (R00515, EC 3.6.1.-). Catalysed by nucleoside triphosphate pyrophosphatase: maf (FPL14_23520).
- CMP <=> Cytidine. CMP + H2O <=> Cytidine + Orthophosphate (R00511, EC 3.1.3.5). Catalysed by 5'-nucleotidase / UDP-sugar diphosphatase: FPL14_06965.
- CMP <=> Cytidine. ATP + Cytidine <=> ADP + CMP (R00513, EC 2.7.1.48). Catalysed by uridine kinase: FPL14_24735.
- CMP <=> Cytidine. UTP + Cytidine <=> UDP + CMP (R00516). Catalysed by uridine kinase: FPL14_24735.
- CMP <=> Cytidine. GTP + Cytidine <=> GDP + CMP (R00517, EC 2.7.1.48). Catalysed by uridine kinase: FPL14_24735.
- CMP <=> Cytidine. dATP + Cytidine <=> dADP + CMP (R01548). Catalysed by uridine kinase: FPL14_24735.
- CMP <=> Cytidine. dGTP + Cytidine <=> dGDP + CMP (R02091). Catalysed by uridine kinase: FPL14_24735.
- CMP <=> Cytidine. dCTP + Cytidine <=> dCDP + CMP (R02371). Catalysed by uridine kinase: FPL14_24735.
- CMP <=> Cytidine. dUTP + Cytidine <=> dUDP + CMP (R02372). Catalysed by uridine kinase: FPL14_24735.
- dUMP <=> dCMP. dCMP + H2O <=> dUMP + Ammonia (R01663, EC 3.5.4.12). Catalysed by dCMP deaminase: FPL14_04070.
- Chitin <=> N-Acetyl-D-glucosamine. Chitin + H2O <=> N-Acetyl-D-glucosamine + Chitin (R01206, EC 3.2.1.14). Catalysed by chitinase: FPL14_20380, FPL14_21835.
- Chitin <=> Chitobiose. Chitin + H2O <=> Chitobiose + Chitin (R02334, EC 3.2.1.14). Catalysed by chitinase: FPL14_20380, FPL14_21835.
- Chitobiose <=> N-Acetyl-D-glucosamine. Chitobiose + H2O <=> 2 N-Acetyl-D-glucosamine (R00022, EC 3.2.1.52). Catalysed by beta-N-acetylhexosaminidase: nagZ (FPL14_03415), nagZ (FPL14_04630), FPL14_24705; hexosaminidase: FPL14_15800.
- Uroporphyrinogen I <=> Coproporphyrinogen I. Uroporphyrinogen I <=> Coproporphyrinogen I + 4 CO2 (R04972, EC 4.1.1.37). Catalysed by uroporphyrinogen decarboxylase: hemE.
- Hydroxyproline <=> L-1-Pyrroline-3-hydroxy-5-carboxylate. Hydroxyproline + NAD+ <=> L-1-Pyrroline-3-hydroxy-5-carboxylate + NADH + H+ (R03291, EC 1.5.1.2). Catalysed by pyrroline-5-carboxylate reductase: proC.
- Hydroxyproline <=> L-1-Pyrroline-3-hydroxy-5-carboxylate. Hydroxyproline + NADP+ <=> L-1-Pyrroline-3-hydroxy-5-carboxylate + NADPH + H+ (R03293, EC 1.5.1.2). Catalysed by pyrroline-5-carboxylate reductase: proC.
- alpha-D-Ribose 1-phosphate <=> D-Ribose 5-phosphate (R01057, EC 5.4.2.2). Catalysed by phosphoglucomutase: FPL14_11450.
- UMP <=> UTP. UTP + H2O <=> UMP + Diphosphate (R00662, EC 3.6.1.-). Catalysed by nucleoside triphosphate pyrophosphatase: maf.
- UMP <=> Uridine. UMP + H2O <=> Uridine + Orthophosphate (R00963, EC 3.1.3.5). Catalysed by 5'-nucleotidase / UDP-sugar diphosphatase: FPL14_06965.
- UMP <=> Uridine. UTP + Uridine <=> UDP + UMP (R00967). Catalysed by uridine kinase: FPL14_24735.
- UMP <=> Uridine. GTP + Uridine <=> GDP + UMP (R00968, EC 2.7.1.48). Catalysed by uridine kinase: FPL14_24735.
- UMP <=> Uridine. ITP + Uridine <=> IDP + UMP (R00970). Catalysed by uridine kinase: FPL14_24735.
- UMP <=> Uridine. dGTP + Uridine <=> dGDP + UMP (R01880). Catalysed by uridine kinase: FPL14_24735.
- UMP <=> Uridine. dTTP + Uridine <=> dTDP + UMP (R02097). Catalysed by uridine kinase: FPL14_24735.
- UMP <=> Uridine. dCTP + Uridine <=> dCDP + UMP (R02327). Catalysed by uridine kinase: FPL14_24735.
- UMP <=> Uridine. dUTP + Uridine <=> dUDP + UMP (R02332). Catalysed by uridine kinase: FPL14_24735.
- Thiamin diphosphate <=> Thiamin monophosphate. Thiamin diphosphate + H2O <=> Thiamin monophosphate + Orthophosphate (R00615, EC 3.6.1.-). Catalysed by ribosome biogenesis GTPase / thiamine phosphate phosphatase: rsgA.
- Inositol 1-phosphate <=> myo-Inositol. Inositol 1-phosphate + H2O <=> myo-Inositol + Orthophosphate (R01185, EC 3.1.3.25). Catalysed by myo-inositol-1(or 4)-monophosphatase: FPL14_09315.
- Menaquinone <=> Menaquinol. Menaquinone + H+ + NADH <=> Menaquinol + NAD+ (R02964, EC 1.6.5.2). Catalysed by NAD(P)H dehydrogenase (quinone): wrbA (FPL14_25305), wrbA (FPL14_28480).
- 2-Polyprenyl-6-methoxy-1,4-benzoquinone <=> 2-Polyprenyl-3-methyl-6-methoxy-1,4-benzoquinone. 2-Polyprenyl-6-methoxy-1,4-benzoquinone + S-Adenosyl-L-methionine <=> 2-Polyprenyl-3-methyl-6-methoxy-1,4-benzoquinone + S-Adenosyl-L-homocysteine (R08774). Catalysed by demethylmenaquinone methyltransferase / 2-methoxy-6-polyprenyl-1,4-benzoquinol methylase: FPL14_26820.
- Links Ubiquinol and Ubiquinone. 2 Ubiquinol + Oxygen + 8 H+ <=> 2 Ubiquinone + 2 H2O + 8 H+ (R11335, EC 7.1.1.3). Catalysed by cytochrome o ubiquinol oxidase subunit II: cyoA (FPL14_11815).
- Undecaprenyl-diphospho-N-acetylmuramoyl-L-alanyl-D-glutamyl-meso-2,6-diaminopimeloyl-D-alanyl-D-alanine <=> Undecaprenyl-diphospho-N-acetylmuramoyl-(N-acetylglucosamine)-L-alanyl-D-glutamyl-meso-2,6-diaminopimeloyl-D-alanyl-D-alanine. Undecaprenyl-diphospho-N-acetylmuramoyl-L-alanyl-D-glutamyl-meso-2,6-diaminopimeloyl-D-alanyl-D-alanine + UDP-N-acetyl-alpha-D-glucosamine <=> Undecaprenyl-diphospho-N-acetylmuramoyl-(N-acetylglucosamine)-L-alanyl-D-glutamyl-meso-2,6-diaminopimeloyl-D-alanyl-D-alanine + UDP (R05032, EC 2.4.1.227). Catalysed by UDP-N-acetylglucosamine--N-acetylmuramyl-(pentapeptide) pyrophosphoryl-undecaprenol N-acetylglucosamine transferase: murG (FPL14_03575).
- Sucrose <=> D-Glucose + D-Fructose. Sucrose + H2O <=> D-Fructose + D-Glucose (R00801, EC 3.2.1.10, 3.2.1.20). Catalysed by oligo-1,6-glucosidase: FPL14_21830; alpha-glucosidase: FPL14_04970, FPL14_13005.
- Cellobiose <=> D-Glucose. Cellobiose + H2O <=> 2 D-Glucose (R00306, EC 3.2.1.21). Catalysed by beta-glucosidase: FPL14_05180, FPL14_15665, FPL14_16750, FPL14_24455, FPL14_24470, FPL14_24815, FPL14_25930, FPL14_27525, FPL14_28740; beta-glucosidase: FPL14_21105.
- Cellobiose <=> D-Glucose 1-phosphate. Cellobiose + Orthophosphate <=> D-Glucose 1-phosphate + D-Glucose (R00952, EC 2.4.1.20). Catalysed by cellobiose phosphorylase: FPL14_24550.
- Cellulose <=> Cellodextrin. Cellulose + H2O <=> Cellulose + Cellodextrin (R11307, EC 3.2.1.4). Catalysed by endoglucanase: FPL14_10095, FPL14_16895, FPL14_18000, FPL14_19400, FPL14_19965.
- Cellodextrin <=> Cellobiose. Cellodextrin + (n-2) H2O <=> (n-2) D-Glucose + Cellobiose (R02887, EC 3.2.1.21). Catalysed by beta-glucosidase: FPL14_05180, FPL14_15665, FPL14_16750, FPL14_24455, FPL14_24470, FPL14_24815, FPL14_25930, FPL14_27525, FPL14_28740; beta-glucosidase: FPL14_21105.
- Cellodextrin <=> Cellobiose (R11308, EC 3.2.1.4). Catalysed by endoglucanase: FPL14_10095, FPL14_16895, FPL14_18000, FPL14_19400, FPL14_19965.
- 1,3-beta-D-Glucan <=> D-Glucose. 1,3-beta-D-Glucan + H2O <=> D-Glucose + 1,3-beta-D-Glucan (R00308, EC 3.2.1.58). Catalysed by glucan 1,3-beta-glucosidase: FPL14_20780.
- beta-D-Glucoside <=> D-Glucose. beta-D-Glucoside + H2O <=> D-Glucose + ROH (R03527, EC 3.2.1.21). Catalysed by beta-glucosidase: FPL14_05180, FPL14_15665, FPL14_16750, FPL14_24455, FPL14_24470, FPL14_24815, FPL14_25930, FPL14_27525, FPL14_28740; beta-glucosidase: FPL14_21105.
- D-Glucuronolactone <=> D-Glucarate. D-Glucuronolactone + NAD+ + 2 H2O <=> D-Glucarate + NADH + H+ (R02957, EC 1.2.1.3). Catalysed by aldehyde dehydrogenase (NAD+): FPL14_08005.
- 2,5-Dioxopentanoate <=> 2-Oxoglutarate. 2,5-Dioxopentanoate + NAD+ + H2O <=> 2-Oxoglutarate + NADH + H+ (R11768, EC 1.2.1.-). Catalysed by alpha-ketoglutaric semialdehyde dehydrogenase: FPL14_24940.
- O-Succinyl-L-homoserine <=> 2-Oxobutanoate. O-Succinyl-L-homoserine + H2O <=> 2-Oxobutanoate + Succinate + Ammonia (R00999, EC 2.5.1.48). Catalysed by cystathionine gamma-synthase: FPL14_21660.
- O-Succinyl-L-homoserine <=> L-Homocysteine. O-Succinyl-L-homoserine + Hydrogen sulfide <=> L-Homocysteine + Succinate (R01288, EC 2.5.1.48). Catalysed by cystathionine gamma-synthase: FPL14_21660.
- Adenosyl cobyrinate hexaamide <=> Adenosyl cobinamide. Adenosyl cobyrinate hexaamide + (R)-1-Aminopropan-2-ol <=> Adenosyl cobinamide + H2O (R05226, EC 3.5.1.90). Catalysed by adenosylcobinamide hydrolase: FPL14_25275.
- Indole-3-acetaldehyde <=> Indole-3-acetate. Indole-3-acetaldehyde + NAD+ + H2O <=> Indole-3-acetate + NADH + H+ (R02678, EC 1.2.1.3). Catalysed by aldehyde dehydrogenase (NAD+): FPL14_08005.
- Formylanthranilate <=> Anthranilate. Formylanthranilate + H2O <=> Formate + Anthranilate (R00988, EC 3.5.1.9). Catalysed by arylformamidase: FPL14_07145.

Name of this pathway: Metabolic pathways - Cohnella cholangitidis
KEGG pathway cchl01100
